AGORA2 Acinetobacter baumannii NIPH 335: Peptide metabolism
Organism: Acinetobacter baumannii NIPH 335
18 reactions and 5 genes.

1. Hydrolysis of L-alanyl-L-aspartate (ALAASP1c), EC 3.4.11.23
   L-alanyl-L-aspartate + H2O ⇌ L-alanine + L-aspartate  (cytosol)
   Genes: (F920_RS16795 or F920_RS12355) or F920_RS21760 or F920_RS11655 or F920_RS10750
   MetaNetX MNXR63966

2. Hydrolysis of L-alanyl-L-glutamine (ALAGLN1c), EC 3.4.11.23
   L-alanyl-L-glutamine + H2O ⇌ L-alanine + L-glutamine  (cytosol)
   Genes: (F920_RS12355 or F920_RS16795) or F920_RS21760 or F920_RS11655 or F920_RS10750
   MetaNetX MNXR63967

3. Hydrolysis of L-alanyl-L-glutamate (ALAGLU1c), EC 3.4.11.23
   L-alanyl-L-glutamate + H2O ⇌ L-alanine + L-glutamate  (cytosol)
   Genes: (F920_RS16795 or F920_RS12355) or F920_RS21760 or F920_RS11655 or F920_RS10750
   MetaNetX MNXR46338

4. Hydrolysis of L-alanylglycine (ALAGLY1c), EC 3.4.11.23
   L-alanylglycine + H2O ⇌ L-alanine + Glycine  (cytosol)
   Genes: (F920_RS12355 or F920_RS16795) or F920_RS21760 or F920_RS11655 or F920_RS10750
   MetaNetX MNXR63968

5. Hydrolysis of L-alanyl-L-histidine (ALAHIS1c), EC 3.4.11.23
   L-alanyl-L-histidine + H2O ⇌ L-alanine + L-histidine  (cytosol)
   Genes: (F920_RS12355 or F920_RS16795) or F920_RS21760 or F920_RS11655 or F920_RS10750
   MetaNetX MNXR63969

6. Hydrolysis of L-alanyl-L-leucine (ALALEU1c), EC 3.4.11.23
   L-alanyl-L-leucine + H2O ⇌ L-alanine + L-leucine  (cytosol)
   Genes: (F920_RS16795 or F920_RS12355) or F920_RS21760 or F920_RS11655 or F920_RS10750
   MetaNetX MNXR14387

7. Hydrolysis of L-alanyl-L-threonine (ALATHR1c), EC 3.4.11.23
   L-alanyl-L-threonine + H2O ⇌ L-alanine + L-threonine  (cytosol)
   Genes: (F920_RS16795 or F920_RS12355) or F920_RS21760 or F920_RS11655 or F920_RS10750
   MetaNetX MNXR80879

8. Hydrolysis of L-methionyl-L-alanine (METALA1c), EC 3.4.11.23
   H2O + L-methionyl-L-alanine ⇌ L-alanine + L-methionine  (cytosol)
   Genes: (F920_RS12355 or F920_RS16795) or F920_RS21760 or F920_RS11655 or F920_RS10750
   MetaNetX MNXR80876

9. Hydrolysis of Glycyl-L-methionine (GLYMET1c), EC 3.4.11.23
   Glycyl-L-methionine + H2O ⇌ Glycine + L-methionine  (cytosol)
   Genes: (F920_RS16795 or F920_RS12355) or F920_RS21760 or F920_RS11655 or F920_RS10750
   MetaNetX MNXR63965

10. Hydrolysis of Glycyl-L-asparagine (GLYASN1c), EC 3.4.11.23
   Glycyl-L-asparagine + H2O ⇌ L-asparagine + Glycine  (cytosol)
   Genes: (F920_RS16795 or F920_RS12355) or F920_RS21760 or F920_RS11655 or F920_RS10750
   MetaNetX MNXR63971

11. Hydrolysis of Glycyl-L-aspartate (GLYASP1c), EC 3.4.11.23
   Glycyl-L-aspartate + H2O ⇌ L-aspartate + Glycine  (cytosol)
   Genes: (F920_RS12355 or F920_RS16795) or F920_RS21760 or F920_RS11655 or F920_RS10750
   MetaNetX MNXR63975

12. Hydrolysis of Glycyl-L-glutamine (GLYGLN1c), EC 3.4.11.23
   Glycyl-L-glutamine + H2O ⇌ L-glutamine + Glycine  (cytosol)
   Genes: (F920_RS16795 or F920_RS12355) or F920_RS21760 or F920_RS11655 or F920_RS10750
   MetaNetX MNXR63972

13. Hydrolysis of Glycyl-L-glutamate (GLYGLU1c), EC 3.4.11.23
   Glycyl-L-glutamate + H2O ⇌ L-glutamate + Glycine  (cytosol)
   Genes: (F920_RS12355 or F920_RS16795) or F920_RS21760 or F920_RS11655 or F920_RS10750
   MetaNetX MNXR63973

14. Hydrolysis of Glycylleucine (GLYLEUHYDROc), EC 3.4.11.2
   Glycylleucine + H2O ⇌ Glycine + L-leucine  (cytosol)
   Genes: (F920_RS12355 or F920_RS16795) or F920_RS21760 or F920_RS11655 or F920_RS10750
   MetaNetX MNXR100349

15. Hydrolysis of Glycylphenylalanine (GLYPHEHYc), EC 3.4.11.2
   Glycylphenylalanine + H2O ⇌ Glycine + L-phenylalanine  (cytosol)
   Genes: (F920_RS16795 or F920_RS12355) or F920_RS21760 or F920_RS11655 or F920_RS10750
   MetaNetX MNXR100357

16. Hydrolysis of Prolylglycine (GLYPROPRO1c), EC 3.4.13.18
   Glycylproline + H2O ⇌ Glycine + L-proline  (cytosol)
   Genes: (F920_RS16795 or F920_RS12355) or F920_RS21760 or F920_RS11655 or F920_RS10750
   MetaNetX MNXR100360

17. Hydrolysis of Glycyl-L-tyrosine (GLYTYR1c), EC 3.4.11.23
   Glycyl-L-tyrosine + H2O ⇌ Glycine + L-tyrosine  (cytosol)
   Genes: (F920_RS12355 or F920_RS16795) or F920_RS21760 or F920_RS11655 or F920_RS10750
   MetaNetX MNXR29607

18. Gly-Cys aminopeptidase (AMPTASEGC)
   Gly-Cys + H2O → L-cysteine + Glycine  (cytosol)
   Genes: (F920_RS12355 or F920_RS16795) or F920_RS21760 or F920_RS11655 or F920_RS10750
   MetaNetX MNXR29604